Aminosugar metabolism in Streptococcus mutans TCI 173
Subsystem of AGORA2 Streptococcus mutans TCI 173, a genome-scale metabolic model of Streptococcus mutans TCI 173, version 2.01. It holds 12 reactions and 21 genes.

- N-acetyl-D-glucosamine + ATP => N-acetyl-D-glucosamine 6-phosphate(2-) + ADP + H+ in the cytosol. N-Acetylglucosamine Kinase (EC 2.7.1.59), no gene assigned.
- N-acetyl-D-glucosamine 6-phosphate(2-) <=> N-Acetyl-D-glucosamine 1-phosphate in the cytosol. Phosphoacetylglucosamine Mutase (EC 5.4.2.3), encoded by WP_002267457.1 or K97_RS0105475.
- N-Acetyl-D-glucosamine 1-phosphate + H+ + UTP => Diphosphate + UDP-N-acetyl-alpha-D-glucosamine(2-) in the cytosol. UDP-N-Acetylglucosamine Diphosphorylase (EC 2.7.7.23), encoded by (K97_RS0107235 and K97_RS0107235) or (K97_RS0106800 or WP_025998852.1).
- UDP-N-acetyl-alpha-D-glucosamine(2-) <=> UDP-N-acetyl-D-mannosamine in the cytosol. UDP-N-acetylglucosamine 2-epimerase (EC 5.1.3.14), encoded by K97_RS0106335 or wecB [WP_002263104.1].
- UDP-N-acetyl-D-mannosamine + Undecaprenyl diphospho N-acetyl-glucosamine <=> N-Acetyl-beta-D-mannosaminyl-1,4-N-acetyl-D- glucosaminyldiphosphoundecaprenol + H+ + UDP in the cytosol. beta-1,4-N-acetylmannosaminyltransferase (EC 2.4.1.187), no gene assigned.
- H2O + UDP-N-acetyl-alpha-D-glucosamine(2-) <=> N-acetyl-D-mannosamine + H+ + UDP in the cytosol. UDP-N-acetyl-D-glucosamine 2-epimerase (Hydrolysis) (EC 3.2.1.183, 5.1.3.14, 5.1.3.7), encoded by K97_RS0106335 or wecB [WP_002263104.1].
- UDP-N-acetyl-alpha-D-glucosamine(2-) <=> UDP-N-acetyl-D-galactosamine(2-) in the cytosol. UDP-N-Acetylglucosamine 4-Epimerase (EC 5.1.3.7), encoded by K97_RS0103945 or K97_RS0109095 or WP_002262881.1 or WP_019805989.1.
- Phosphoenolpyruvate + UDP-N-acetyl-alpha-D-glucosamine(2-) <=> phosphate + UDP-N-acetyl-3-O-(1-carboxyvinyl)-D-glucosamine in the cytosol. UDP-N-acetylglucosamine 1-carboxyvinyltransferase (EC 2.5.1.7), encoded by WP_002304057.1 or K97_RS0106735 or K97_RS0106950 or WP_002266946.1.
- N-acetyl-D-glucosamine 6-phosphate(2-) + H2O => Acetate + D-Glucosamine 6-phosphate in the cytosol. N-Acetylglucosamine-6-Phosphate Deacetylase (EC 3.5.1.25), encoded by WP_019312492.1 or K97_RS0101905.
- D-Glucosamine 6-phosphate + H2O => D-Fructose 6-phosphate + Ammonium in the cytosol. Glucosamine-6-Phosphate Deaminase (EC 3.5.99.6), encoded by K97_RS0102815 or WP_019313897.1.
- D-Fructose 6-phosphate + L-glutamine => D-Glucosamine 6-phosphate + L-glutamate in the cytosol. Glutamine-Fructose-6-Phosphate Transaminase (EC 2.6.1.16), encoded by K97_RS0105270 or K97_RS0108015.
- UDP-glucosamine <=> UDP-galactosamine in the cytosol. UDPglucosamine 4-epimerase, encoded by WP_019805989.1 or WP_002262881.1 or K97_RS0109095 or K97_RS0103945.